Glycolysis / Gluconeogenesis in an organism or community that the file does not name
Subsystem of SRR9205753.asm1 (Gibbons-Lab/2021_microbiome_course_data), a genome-scale metabolic model of an organism or community that the file does not name. It holds 29 reactions and 47 genes.
The model file names no subsystems; reactions are grouped by the subsystem or pathway that their identifiers have in BiGG, VMH, KEGG or MetaCyc, so a group may be only a fragment of its pathway.

- Ethanol + NADP+ <=> Acetaldehyde + H+ + NADPH in the cytosol. Alcohol dehydrogenase (ethanol, NADP) (EC 1.1.1.1, 1.1.1.184, 1.1.1.2, 1.1.1.21, 1.1.1.71), encoded by k141_9_87.
- D-Glycerate 2-phosphate <=> H2O + Phosphoenolpyruvate in the cytosol. Enolase (EC 4.2.1.11), encoded by k141_53_108.
- ADP + H+ + Phosphoenolpyruvate => ATP + Pyruvate in the cytosol. Pyruvate kinase (EC 2.7.1.40), encoded by k141_124_10 or k141_63_205.
- L-Lactate + NAD+ <=> H+ + NADH + Pyruvate in the cytosol. L-lactate dehydrogenase (EC 1.1.1.27), encoded by k141_105_239.
- CoA + NAD+ + Pyruvate => Acetyl-CoA + CO2 + NADH in the cytosol. Pyruvate dehydrogenase (EC 1.2.1.51, 1.2.4.1, 1.8.1.4, 2.3.1.12), encoded by k141_121_202 or k141_42_31 or (k141_121_202 and k141_42_31) or (k141_121_202 and k141_42_32) or (k141_121_202 and k141_42_31 and k141_42_32) or (k141_42_29 and k141_42_31 and k141_42_32) or (k141_42_31 and k141_42_32 and k141_7_3).
- CoA + 2 Oxidized ferredoxin + Pyruvate => Acetyl-CoA + CO2 + 2 Reduced ferredoxin + H+ in the cytosol. Pyruvate-ferredoxin oxidoreductase (EC 1.2.7.1, 1.2.7.11), encoded by k141_68_3 or (k141_42_42 and k141_42_43 and k141_42_45 and k141_68_3).
- D-Glucose 1-phosphate + H2O => D-Glucose + Phosphate in the cytosol. Glucose-1-phosphatase (EC 3.1.3.10), encoded by k141_124_2 or k141_125_57.
- D-Glucose (glc__bD_c) <=> D-Glucose (glc__D_c) in the cytosol. Aldose 1-epimerase (glucose), encoded by k141_45_74.
- Alpha D-glucose <=> D-Glucose in the cytosol. GalMr_2, encoded by k141_13_71.
- ATP + D-Glucose => ADP + D-Glucose 6-phosphate + H+ in the cytosol. Hexokinase (D-glucose:ATP) (EC 2.7.1.1, 2.7.1.2), encoded by k141_121_60 or k141_53_29 or k141_78_116.
- D-Glucose 6-phosphate + H2O => D-Glucose + Phosphate in the cytosol. Glucose-6-phosphate phosphatase (EC 3.1.3.58, 3.1.3.9), encoded by k141_30_52.
- D-Glucose 6-phosphate <=> D-Fructose 6-phosphate in the cytosol. Glucose-6-phosphate isomerase (EC 5.3.1.9), encoded by k141_102_282.
- D-Fructose 6-phosphate <=> Dihydroxyacetone + Glyceraldehyde 3-phosphate in the cytosol. Fructose 6-phosphate aldolase (EC 4.1.2), encoded by k141_130_93.
- D-Fructose 1,6-bisphosphate <=> Dihydroxyacetone phosphate + Glyceraldehyde 3-phosphate in the cytosol. Fructose-bisphosphate aldolase (EC 4.1.2.13), encoded by k141_102_58 or k141_130_39.
- Dihydroxyacetone phosphate <=> Glyceraldehyde 3-phosphate in the cytosol. Triose-phosphate isomerase (EC 5.3.1.1), encoded by k141_105_217 or k141_130_61.
- Glyceraldehyde 3-phosphate + NAD+ + Phosphate <=> 3-Phospho-D-glyceroyl phosphate + H+ + NADH in the cytosol. Glyceraldehyde-3-phosphate dehydrogenase (EC 1.2.1.12, 1.2.1.59), encoded by k141_43_91.
- 3-Phospho-D-glycerate + ATP <=> 3-Phospho-D-glyceroyl phosphate + ADP in the cytosol. Phosphoglycerate kinase (EC 2.7.2.3), encoded by k141_130_61.
- Beta D glucose 6 phosphate <=> D-Fructose 6-phosphate in the cytosol. Glucose 6 phosphate isomerase (EC 5.3.1.9), encoded by k141_102_282.
- ATP + D-Fructose 6-phosphate => ADP + D-Fructose 1,6-bisphosphate + H+ in the cytosol. Phosphofructokinase (EC 2.7.1.11), encoded by k141_102_54 or k141_124_8 or k141_42_27 or k141_54_128 or (k141_102_54 and k141_54_128).
- D-Fructose 1,6-bisphosphate + H2O => D-Fructose 6-phosphate + Phosphate in the cytosol. Fructose-bisphosphatase (EC 3.1.3.11), encoded by k141_113_355 or k141_124_2 or k141_63_300.
- Alpha-D-glucose 6 phosphate <=> D-Fructose 6-phosphate in the cytosol. Glucose-6-phosphateisomerase,glycosome, encoded by k141_102_282.
- Dihydrolipolprotein H2S2X + NAD+ => H+ + Lipoylprotein S2X + NADH in the cytosol. Glycine-cleavage complex (EC 1.8.1.4), encoded by k141_121_202 or k141_7_3 or (k141_113_274 and k141_121_202 and k141_121_80).
- ATP + D-Glucose 1-phosphate + H+ => ADPglucose + Diphosphate in the cytosol. Glucose-1-phosphate adenylyltransferase (EC 2.7.7.27), encoded by k141_130_96 or k141_45_39 or k141_54_7.
- ATP + Alpha D-glucose => ADP + Alpha-D-glucose 6 phosphate + H+ in the cytosol. Glucokinase/hexokinase (glc-A), encoded by k141_53_29.
- D-Glucose 1-phosphate <=> Alpha-D-glucose 6 phosphate in the cytosol. Phosphoglucomutase (EC 5.4.2.2, 5.4.2.5), encoded by k141_51_28.
- GTP + Oxaloacetate => CO2 + GDP + Phosphoenolpyruvate in the cytosol. Phosphoenolpyruvate carboxykinase (GTP) (EC 4.1.1.32), encoded by k141_63_325.
- D-Glycerate 2-phosphate <=> 3-Phospho-D-glycerate in the cytosol. Phosphoglycerate mutase (EC 5.4.2.1, 5.4.2.11, 5.4.2.12), encoded by k141_102_57 or k141_102_7 or k141_124_80 or k141_130_91.
- Glycogen C6H10O5 => Branching glycogen in the cytosol. 1,4-alpha-glucan branching enzyme (glycogen -> bglycogen) (EC 2.4.1.18), encoded by k141_117_170.
- Branching glycogen => Glycogen C6H10O5 in the cytosol. Glycogen debranching enzyme (bglycogen -> glycogen) (EC 2.4.1.18), no gene assigned.

Genes: k141_9_87, k141_53_108, k141_130_93, k141_102_58, k141_130_39, k141_113_355, k141_124_2, k141_63_300, k141_125_57, k141_102_282, k141_30_52, k141_45_74, k141_43_91, k141_121_202, k141_7_3, k141_113_274, k141_121_80, k141_117_170, k141_130_96, k141_45_39, k141_54_7, k141_53_29, k141_13_71, k141_121_60, k141_78_116, k141_105_239, k141_42_31, k141_42_32, k141_42_29, k141_63_325, k141_102_54, k141_124_8, k141_42_27, k141_54_128, k141_51_28, k141_130_61, k141_102_57, k141_102_7, k141_124_80, k141_130_91, k141_68_3, k141_42_42, k141_42_43, k141_42_45, k141_124_10, k141_63_205, k141_105_217